SRR22360825_bin.2 (ParkinsonLab/Chicken_microbiome): ethylene glycol degradation
Organism: an organism or community that the file does not name
4 reactions and 2 genes.

1. 1,2-Ethanediol:NAD+ oxidoreductase (rxn01305_c0), EC 1.1.1.77
   NAD + 1,2-Ethanediol <-> H+ + NADH + Glycolaldehyde  (cytosol)
   Genes: k141_117097_522_1652 or k141_72776_1_1185

2. Propane-1,2-diol:NAD+ oxidoreductase (rxn01615_c0), EC 1.1.1.77
   NAD + 1,2-Propanediol <-> H+ + NADH + L-Lactaldehyde  (cytosol)
   Genes: k141_117097_522_1652 or k141_72776_1_1185

3. (S)-Propane-1,2-diol:NAD+ oxidoreductase (rxn15317_c0), EC 1.1.1.77
   NAD + (2S)-propane-1,2-diol <-> H+ + NADH + L-Lactaldehyde  (cytosol)
   Genes: k141_117097_522_1652 or k141_72776_1_1185

4. (R)-Propane-1,2-diol:NAD+ oxidoreductase (rxn02209_c0), EC 1.1.1.77
   NAD + (R)-1,2-Propanediol <-> H+ + NADH + D-Lactaldehyde  (cytosol)
   Genes: k141_117097_522_1652 or k141_72776_1_1185